Path2Models BMID000000141370: Tropane, piperidine and pyridine alkaloid biosynthesis
Organism: Roseiflexus castenholzii (strain DSM 13941 / HLO8)
2 reactions and 1 gene.
The model assigns no subsystems; reactions are grouped by the KEGG pathway of their KEGG reaction, so a group may be only a fragment of its pathway. Arrows are two-way because the pipeline did not curate directions.

reaction | equation | compartment | EC | gene rule | PMID
MNXR32168_i: L-Phenylalanine:2-oxoglutarate aminotransferase | 2-oxoglutarate + L-phenylalanine <=> keto-phenylpyruvate + L-glutamate | intracellular | 2.6.1.1, 2.6.1.24, 2.6.1.42, 2.6.1.5, 2.6.1.57, 2.6.1.58, 2.6.1.60, 2.6.1.7, 2.6.1.9 | Rcas_0200 | -
MNXR8072_i: L-phenylalanine:pyruvate aminotransferase | pyruvate + L-phenylalanine <=> keto-phenylpyruvate + L-alanine zwitterion | intracellular | 2.6.1.58 | Rcas_0200 | -